Lactobacillus taiwanensis strain 609r (Tjmoutinho/Lactobacillus): Reactions with no subsystem (part 2 of 2)
Organism: Lactobacillus taiwanensis
240 reactions and 176 genes.

- H+ + dATP + GMP <-> GDP + dADP in the cytosol. guanylate kinase (GMP:dATP), encoded by 508451_._4_._peg_._1107.
- NAD + 5beta-Cholestane-3alpha,7alpha,26-triol <-> NADH + H+ + 3alpha,7alpha-Dihydroxy-5beta-cholestan-26-al in the cytosol. rxn03282 (EC 1.1.1.1), encoded by 508451_._4_._peg_._416 or 508451_._4_._peg_._755 or 508451_._4_._peg_._983.
- H2O + Brachiose -> 2 D-Glucose in the cytosol. Isomaltose 6-alpha-D-glucanohydrolase (EC 3.2.1.10), encoded by 508451_._4_._peg_._1267.
- -> RNA transcription in the cytosol. RNA transcription, encoded by 508451_._4_._peg_._1751 and 508451_._4_._peg_._1825 and 508451_._4_._peg_._1826 and 508451_._4_._peg_._189 and 508451_._4_._peg_._190 and 508451_._4_._peg_._222 and 508451_._4_._peg_._2324 and 508451_._4_._peg_._540 and 508451_._4_._peg_._571.
- CTP + 1,2-didodecanoyl-sn-glycerol 3-phosphate <-> PPi + H+ + CDP-1,2-didodecanoylglycerol in the cytosol. CDP-diacylglycerol synthetase (n-C12:0) (EC 2.7.7.41), encoded by 508451_._4_._peg_._545.
- alpha-D-Hexose 1-phosphate <-> alpha-D-Hexose 6-phosphate in the cytosol. alpha-D-Hexose 1-phosphate 1,6-phosphomutase (EC 5.4.2.2), encoded by 508451_._4_._peg_._1270.
- NAD + Formaldehyde + Mycothiol <-> NADH + H+ + S-Formylmycothiol in the cytosol. formaldehyde:NAD+ oxidoreductase (mycothiol-formylating) (EC 1.2.1.-, 1.2.1.66), encoded by 508451_._4_._peg_._1289.
- H2O + Ala-Leu -> L-Alanine + L-Leucine in the cytosol. aminopeptidase (EC 3.4.13.18), encoded by 508451_._4_._peg_._2096 or 508451_._4_._peg_._1118.
- 24 CDPglycerol + Diglucosyl-1,2 diisotetradecanoylglycerol <-> 24 CMP + 24 H+ + Isotetradecanoyllipoteichoic acid (n=24), linked, unsubstituted in the cytosol. isotetradecanoyl-lipoteichoic acid synthesis (n=24), linked, unsubstituted (EC 2.7.8.12), encoded by 508451_._4_._peg_._716.
- 24 ATP + 24 D-Alanine + Isotetradecanoyllipoteichoic acid (n=24), linked, unsubstituted -> 24 PPi + 24 AMP + 48 H+ + Isotetradecanoyllipoteichoic acid (n=24), linked, D-alanine substituted in the cytosol. isotetradecanoyl-lipoteichoic acid synthesis (n=24), unlinked, D-alanine substituted, encoded by 508451_._4_._peg_._2129.
- 24 UDP-glucose + Isotetradecanoyllipoteichoic acid (n=24), linked, unsubstituted <-> 24 UDP + Isotetradecanoyllipoteichoic acid (n=24), linked, glucose substituted in the cytosol. isotetradecanoyl-lipoteichoic acid synthesis (n=24), linked, glucose substituted (EC 2.4.1.52), encoded by 508451_._4_._peg_._724 or 508451_._4_._peg_._763.
- NAD + Secondary alcohol <-> NADH + H+ + Ketone in the cytosol. Secondary_alcohol:NAD+ oxidoreductase (EC 1.1.1.1), encoded by 508451_._4_._peg_._416 or 508451_._4_._peg_._755 or 508451_._4_._peg_._983.
- -> Protein biosynthesis in the cytosol. Protein biosynthesis, encoded by (508451_._4_._peg_._1104 or 508451_._4_._peg_._592) and (508451_._4_._peg_._24 or 508451_._4_._peg_._932) and 508451_._4_._peg_._1045 and 508451_._4_._peg_._1083 and 508451_._4_._peg_._1119 and 508451_._4_._peg_._1120 and 508451_._4_._peg_._1226 and 508451_._4_._peg_._1254 and 508451_._4_._peg_._1258 and 508451_._4_._peg_._1326 and 508451_._4_._peg_._1338 and 508451_._4_._peg_._1345 and 508451_._4_._peg_._1678 and 508451_._4_._peg_._1679 and 508451_._4_._peg_._1731 and 508451_._4_._peg_._1752 and 508451_._4_._peg_._1759 and 508451_._4_._peg_._1761 and 508451_._4_._peg_._1764 and 508451_._4_._peg_._187 and 508451_._4_._peg_._1919 and 508451_._4_._peg_._192 and 508451_._4_._peg_._1920 and 508451_._4_._peg_._193 and 508451_._4_._peg_._195 and 508451_._4_._peg_._196 and 508451_._4_._peg_._197 and 508451_._4_._peg_._198 and 508451_._4_._peg_._199 and 508451_._4_._peg_._200 and 508451_._4_._peg_._201 and 508451_._4_._peg_._202 and 508451_._4_._peg_._203 and 508451_._4_._peg_._204 and 508451_._4_._peg_._205 and 508451_._4_._peg_._206 and 508451_._4_._peg_._207 and 508451_._4_._peg_._2074 and 508451_._4_._peg_._208 and 508451_._4_._peg_._2082 and 508451_._4_._peg_._209 and 508451_._4_._peg_._210 and 508451_._4_._peg_._211 and 508451_._4_._peg_._212 and 508451_._4_._peg_._213 and 508451_._4_._peg_._214 and 508451_._4_._peg_._215 and 508451_._4_._peg_._219 and 508451_._4_._peg_._220 and 508451_._4_._peg_._221 and 508451_._4_._peg_._223 and 508451_._4_._peg_._2270 and 508451_._4_._peg_._228 and 508451_._4_._peg_._229 and 508451_._4_._peg_._2326 and 508451_._4_._peg_._2327 and 508451_._4_._peg_._2340 and 508451_._4_._peg_._550 and 508451_._4_._peg_._562 and 508451_._4_._peg_._565 and 508451_._4_._peg_._585 and 508451_._4_._peg_._637 and 508451_._4_._peg_._643 and 508451_._4_._peg_._705 and 508451_._4_._peg_._706 and 508451_._4_._peg_._707 and 508451_._4_._peg_._807 and 508451_._4_._peg_._811 and 508451_._4_._peg_._812 and 508451_._4_._peg_._826 and 508451_._4_._peg_._827 and 508451_._4_._peg_._920 and 508451_._4_._peg_._921 and 508451_._4_._peg_._936 and 508451_._4_._peg_._940.
- CTP + 1,2-dihexadec-9-enoyl-sn-glycerol 3-phosphate <-> PPi + H+ + CDP-1,2-dihexadec-9-enoylglycerol in the cytosol. CDP-diacylglycerol synthetase (n-C16:1) (EC 2.7.7.41), encoded by 508451_._4_._peg_._545.
- CTP + 1,2-dianteisopentadecanoyl-sn-glycerol 3-phosphate <-> PPi + H+ + CDP-1,2-dianteisopentadecanoylglycerol in the cytosol. anteisopentadecanoyl-phosphatidate cytidylyltransferase (EC 2.7.7.41), encoded by 508451_._4_._peg_._545.
- 5 H2O + Dextrin -> 6 D-Glucose in the cytosol. Maltodextrin glucosidase (dextrin), encoded by 508451_._4_._peg_._1267.
- UDP-glucosamine <-> UDP-galactosamine in the cytosol. UDPglucosamine 4-epimerase (EC 5.1.3.16), encoded by 508451_._4_._peg_._1528 or 508451_._4_._peg_._745.
- H2O + Arbutin-6P <-> D-glucose-6-phosphate + Quinol in the cytosol. Arbutin 6-phosphate glucohydrolase (EC 3.2.1.86), encoded by 508451_._4_._peg_._1239 or 508451_._4_._peg_._1244 or 508451_._4_._peg_._1250 or 508451_._4_._peg_._2388.
- H2O + Salicin-6P -> D-glucose-6-phosphate + Saligenin in the cytosol. 6-phospho-beta-glucosidase, encoded by 508451_._4_._peg_._1239 or 508451_._4_._peg_._1244 or 508451_._4_._peg_._1250 or 508451_._4_._peg_._2388.
- H2O + 5-Hydroxyisourate -> CO2 + H+ + (R)-Allantoin in the cytosol. rxn04132, no gene assigned.
- L-Lactate + Menaquinone 8 -> Pyruvate + Menaquinol 8 in the cytosol. L-Lactate dehydrogenase (menaquinone) (EC 1.1.2.3), encoded by 508451_._4_._peg_._1332 or 508451_._4_._peg_._2174 or 508451_._4_._peg_._2262 or 508451_._4_._peg_._730.
- 24 CDPglycerol + Diglucosyl-1,2 dianteisopentadecanoylglycerol <-> 24 CMP + 24 H+ + Anteisopentadecanoyllipoteichoic acid (n=24), linked, unsubstituted in the cytosol. anteisopentadecanoyl-lipoteichoic acid synthesis (n=24), linked, unsubstituted (EC 2.7.8.12), encoded by 508451_._4_._peg_._716.
- 24 UDP-glucose + Anteisopentadecanoyllipoteichoic acid (n=24), linked, unsubstituted <-> 24 UDP + Anteisopentadecanoyllipoteichoic acid (n=24), linked, glucose substituted in the cytosol. anteisopentadecanoyl-lipoteichoic acid synthesis (n=24), linked, glucose substituted (EC 2.4.1.52), encoded by 508451_._4_._peg_._724 or 508451_._4_._peg_._763.
- 24 ATP + 24 D-Alanine + Anteisopentadecanoyllipoteichoic acid (n=24), linked, unsubstituted -> 24 PPi + 24 AMP + 47 H+ + Anteisopentadecanoyllipoteichoic acid (n=24), linked, D-alanine substituted in the cytosol. anteisopentadecanoyl-lipoteichoic acid synthesis (n=24), unlinked, D-alanine substituted, encoded by 508451_._4_._peg_._2129.
- ATP + Protein histidine <-> ADP + H+ + Protein N-pros-phosphohistidine in the cytosol. ATP:protein-L-histidine N(pi)-phosphotransferase (EC 2.7.13.1), encoded by 508451_._4_._peg_._1055 or 508451_._4_._peg_._433.
- CTP + 1,2-dioctadec-11-enoyl-sn-glycerol 3-phosphate <-> PPi + H+ + CDP-1,2-dioctadec-11-enoylglycerol in the cytosol. CDP-diacylglycerol synthetase (n-C18:1) (EC 2.7.7.41), encoded by 508451_._4_._peg_._545.
- CMP-N-acetylneuraminate + GM2 <-> CMP + H+ + GD2 in the cytosol. rxn06750 (EC 2.4.99.8), encoded by 508451_._4_._peg_._1111.
- CTP + 1,2-dihexadecanoyl-sn-glycerol 3-phosphate <-> PPi + H+ + CDP-1,2-dihexadecanoylglycerol in the cytosol. CDP-diacylglycerol synthetase (n-C16:0) (EC 2.7.7.41), encoded by 508451_._4_._peg_._545.
- Isopentenyldiphosphate + pendp -> PPi + H+ + all-trans-Hexaprenyl diphosphate in the cytosol. PPTT (EC 2.5.1.-, 2.5.1.33), encoded by 508451_._4_._peg_._931.
- Isopentenyldiphosphate + all-trans-Hexaprenyl diphosphate -> PPi + H+ + all-trans-Heptaprenyl diphosphate in the cytosol. trans-hexaprenyltranstransferase (EC 2.5.1.-, 2.5.1.30), encoded by 508451_._4_._peg_._931.
- Isopentenyldiphosphate + all-trans-Heptaprenyl diphosphate -> PPi + H+ + Farnesylfarnesylgeraniol in the cytosol. rxn12008 (EC 2.5.1.-), no gene assigned.
- Protein serine <-> [Protein]-D-serine in the cytosol. [Protein]-L-serine epimerase (EC 5.1.1.16), encoded by 508451_._4_._peg_._1053.
- ADP + ribose-5-phosphate <-> Phosphate + ADPribose in the cytosol. ADP:D-ribose-5-phosphate adenylyltransferase (EC 2.7.7.35), encoded by 508451_._4_._peg_._726.
- 24 CDPglycerol + Diglucosyl-1,2 diisopentadecanoylglycerol <-> 24 CMP + 24 H+ + Isopentadecanoyllipoteichoic acid (n=24), linked, unsubstituted in the cytosol. isopentadecanoyl-lipoteichoic acid synthesis (n=24), linked, unsubstituted (EC 2.7.8.12), encoded by 508451_._4_._peg_._716.
- 24 UDP-glucose + Isopentadecanoyllipoteichoic acid (n=24), linked, unsubstituted <-> 24 UDP + Isopentadecanoyllipoteichoic acid (n=24), linked, glucose substituted in the cytosol. isopentadecanoyl-lipoteichoic acid synthesis (n=24), linked, glucose substituted (EC 2.4.1.52), encoded by 508451_._4_._peg_._724 or 508451_._4_._peg_._763.
- 24 ATP + 24 D-Alanine + Isopentadecanoyllipoteichoic acid (n=24), linked, unsubstituted -> 24 PPi + 24 AMP + 48 H+ + Isopentadecanoyllipoteichoic acid (n=24), linked, D-alanine substituted in the cytosol. isopentadecanoyl-lipoteichoic acid synthesis (n=24), unlinked, D-alanine substituted, encoded by 508451_._4_._peg_._2129.
- CMP-N-acetylneuraminate + alpha-N-Acetylneuraminyl-2,3-beta-D-galactosyl-R <-> CMP + H+ + alpha-N-Acetylneuraminyl-2,8-alpha-N-acetylneuraminyl-2,3-beta-D- galactosyl-R in the cytosol. CMP-N-acetylneuraminate:alpha-N-acetylneuraminyl-2,3-beta-D-galactoside alpha-2,8-N-acetylneuraminyltransferase (EC 2.4.99.8), encoded by 508451_._4_._peg_._1111.
- 3-Lysolecithin <-> 2-Lysolecithin in the cytosol. Lysolecithin 2,3-acylmutase (EC 5.4.1.1), encoded by 508451_._4_._peg_._451.
- CTP + 1,2-diisopentadecanoyl-sn-glycerol 3-phosphate <-> PPi + H+ + CDP-1,2-diisopentadecanoylglycerol in the cytosol. isopentadecanoyl-phosphatidate cytidylyltransferase (EC 2.7.7.41), encoded by 508451_._4_._peg_._545.
- NAD + Dihydrolipoamide <-> NADH + H+ + Lipoamide in the cytosol. Dihydrolipoamide:NAD+ oxidoreductase (EC 1.8.1.4), encoded by 508451_._4_._peg_._744.
- H2O + cellobiose 6-phoshate -> D-Glucose + D-glucose-6-phosphate in the cytosol. 6-phospho-beta-D-glucosyl-(1->4)-D-glucose 6-phosphoglucohydrolase (EC 3.2.1.86), encoded by (508451_._4_._peg_._1239 or 508451_._4_._peg_._1244 or 508451_._4_._peg_._1250 or 508451_._4_._peg_._2388) or (508451_._4_._peg_._1239 or 508451_._4_._peg_._1244 or 508451_._4_._peg_._1250 or 508451_._4_._peg_._2388).
- 24 CDPglycerol + Diglucosyl-1,2 dimyristoylglycerol <-> 24 CMP + 24 H+ + Myristoyllipoteichoic acid (n=24), linked, unsubstituted in the cytosol. myristoyl-lipoteichoic acid synthesis (n=24), linked, unsubstituted (EC 2.7.8.12), encoded by 508451_._4_._peg_._716.
- 24 ATP + 24 D-Alanine + Myristoyllipoteichoic acid (n=24), linked, unsubstituted -> 24 PPi + 24 AMP + 50 H+ + Myristoyllipoteichoic acid (n=24), linked, D-alanine substituted in the cytosol. myristoyl-lipoteichoic acid synthesis (n=24), unlinked, D-alanine substituted, encoded by 508451_._4_._peg_._2129.
- 24 UDP-glucose + Myristoyllipoteichoic acid (n=24), linked, unsubstituted <-> 24 UDP + Myristoyllipoteichoic acid (n=24), linked, glucose substituted in the cytosol. myristoyl-lipoteichoic acid synthesis (n=24), linked, glucose substituted (EC 2.4.1.52), encoded by 508451_._4_._peg_._724 or 508451_._4_._peg_._763.
- ATP + NH3 + Undecaprenyl-diphospho-N-acetylmuramoyl--N-acetylglucosamine-L-ala-D-glu-meso-2-6-diaminopimeloyl-D-ala-D-ala -> ADP + Phosphate + H+ + Undecaprenyl-diphospho-N-acetylmuramoyl-(N-acetylglucosamine)-L-alanyl-D-glutaminyl-meso-2,6-diaminopimeloyl-D-alanyl-D-alanine in the cytosol. Undecaprenyl-diphospho-N-acetylmuramoyl-(N-acetylglucosamine)- (EC 6.3.1.2), encoded by 508451_._4_._peg_._31.
- 45 CDPglycerol + N-Acetyl-beta-D-mannosaminyl-1,4-N-acetyl-D- glucosaminyldiphosphoundecaprenol <-> 45 CMP + 45 H+ + Prenol-45n teichoic acid in the cytosol. CDP-glycerol:poly(glycerophosphate) glycerophosphotransferase (EC 2.7.8.12), encoded by 508451_._4_._peg_._716 and 508451_._4_._peg_._716.
- 45 UDP-glucose + Prenol-45n teichoic acid <-> 45 UDP + Prenol-45n teichoic acid-glucose substituted in the cytosol. Poly(glycerol-phosphate) alpha-glucosyltransferase (EC 2.4.1.52), encoded by 508451_._4_._peg_._724 or 508451_._4_._peg_._763.
- 45 ATP + 45 D-Alanine + Prenol-45n teichoic acid -> 45 PPi + 45 AMP + 90 H+ + Prenol-45n teichoic acid-alanine substituted in the cytosol. D-alanine-poly(phosphoribitol) ligase (EC 6.1.1.13), encoded by 508451_._4_._peg_._2129 and 508451_._4_._peg_._2131 and 508451_._4_._peg_._2132.
- AMP + Triphosphate <-> ADP + PPi in the cytosol. adenylate kinase (Inorganic triphosphate), encoded by 508451_._4_._peg_._217.
- H2O + 5-Hydroxyisourate -> CO2 + H+ + Allantoin in the cytosol. rxn04133, no gene assigned.
- 24 CDPglycerol + Diglucosyl-1,2 dipalmitoylglycerol <-> 24 CMP + 24 H+ + Palmitoyllipoteichoic acid (n=24), linked, unsubstituted in the cytosol. palmitoyl-lipoteichoic acid synthesis (n=24), linked, unsubstituted (EC 2.7.8.12), encoded by 508451_._4_._peg_._716.
- 24 UDP-glucose + Palmitoyllipoteichoic acid (n=24), linked, unsubstituted <-> 24 UDP + Palmitoyllipoteichoic acid (n=24), linked, glucose substituted in the cytosol. palmitoyl-lipoteichoic acid synthesis (n=24), linked, glucose substituted (EC 2.4.1.52), encoded by 508451_._4_._peg_._724 or 508451_._4_._peg_._763.
- 24 ATP + 24 D-Alanine + Palmitoyllipoteichoic acid (n=24), linked, unsubstituted -> 24 PPi + 24 AMP + 48 H+ + Palmitoyllipoteichoic acid (n=24), linked, D-alanine substituted in the cytosol. palmitoyl-lipoteichoic acid synthesis (n=24), unlinked, D-alanine substituted, encoded by 508451_._4_._peg_._2129.
- H2O2 + trdrd -> 2 H2O + trdox in the cytosol. hydrogen peroxide reductase (thioredoxin) (EC 1.11.1.-), encoded by Thioredoxin.
- CMP-N-acetylneuraminate + GM1 <-> CMP + H+ + GD1b in the cytosol. rxn06759 (EC 2.4.99.8), encoded by 508451_._4_._peg_._1111.
- CTP + 1,2-ditetradecanoyl-sn-glycerol 3-phosphate <-> PPi + H+ + CDP-1,2-ditetradecanoylglycerol in the cytosol. CDP-diacylglycerol synthetase (n-C14:0) (EC 2.7.7.41), encoded by 508451_._4_._peg_._545.
- H2O + 30 UDP-glucose + 30 UDP-N-acetyl-D-galactosamine -> 30 UDP + 30 H+ + 30 UMP + tcam in the cytosol. TECA4S, no gene assigned.
- H+ + ocdca + Glycerophosphoglycerol -> H2O + 1-Acyl-sn-glycero-3-phosphoglycerol octadecanoyl in the cytosol. Lysophospholipase L1 (2-acylglycerophosphoglycerol, n-C18:0) (periplasm) (EC 3.1.1.5), no gene assigned.
- H+ + ocdca + 1-Acyl-sn-glycero-3-phosphoglycerol octadecanoyl -> H2O + Phosphatidylglycerol dioctadecanoyl in the cytosol. Phospholipase A2 (phosphatidylglycerol, n-C18:0) (periplasm) (EC 3.1.1.4), no gene assigned.
- 2 Phosphatidylglycerol dioctadecanoyl -> Glycerol + Stearoylcardiolipin (B. subtilis) in the cytosol. stearoyl-cardiolipin synthase, no gene assigned.
- H2O + Adenosine 3-5-bisphosphate -> Phosphate + AMP in the cytosol. Adenosine 3',5'-bisphosphate 3'-phosphohydrolase (EC 3.1.3.7), no gene assigned.
- O2 + 2-Octaprenyl-6-methoxyphenol -> H2O + 2-Octaprenyl-6-methoxy-1,4-benzoquinone in the cytosol. 2-octaprenyl-6-methoxyphenol hydroxylase, no gene assigned.
- H+ + Glycerophosphoethanolamine + ocdca -> H2O + 2-Acyl-sn-glycero-3-phosphoethanolamine (n-C18:0) in the cytosol. Lysophospholipase L2 (2-acylglycerophosphoethanolamine, n-C18:0) (EC 3.1.1.5), no gene assigned.
- H+ + ocdca + 2-Acyl-sn-glycero-3-phosphoethanolamine (n-C18:0) -> H2O + phosphatidylethanolamine dioctadecanoyl in the cytosol. Phospholipase A1 (phosphatidylethanolamine, n-C18:0) (periplasm) (EC 3.1.1.32), no gene assigned.
- O2 + 2 2-Octaprenylphenol -> 2 2-Octaprenyl-6-hydroxyphenol in the cytosol. 2-octaprenylphenol hydroxylase, no gene assigned.
- S-Adenosyl-L-methionine + Phospholipid olefinic fatty acid <-> S-Adenosyl-homocysteine + H+ + Phospholipid methylene fatty acid in the cytosol. S-Adenosyl-L-methionine:unsaturated-phospholipid methyltransferase (methenylating) (EC 2.1.1.16), encoded by 508451_._4_._peg_._1813.
- S-Adenosyl-homocysteine + H+ + Menaquinone 7 -> S-Adenosyl-L-methionine + 2dmmq7 in the cytosol. S-adenosylmethione:2-demthylmenaquinone methyltransferase (menaquinone 7), no gene assigned.
- NADH + CO2 + PPi + H+ + 2dmmq7 -> NAD + 1-4-Dihydroxy-2-naphthoate + all-trans-Heptaprenyl diphosphate in the cytosol. 1,4-dihydroxy-2-naphthoate octaprenyltransferase, no gene assigned.
- 10-methyl-3-hydroxy-dodecanoyl-ACP -> H2O + 10-methyl-trans-dodec-2-enoyl-ACP in the cytosol. 10-methyl-3-hydroxy-dodecanoyl-ACP hydro-lyase (EC 4.2.1.0), no gene assigned.
- NADPH + H+ + 10-methyl-trans-dodec-2-enoyl-ACP -> NADP + 10-methyl-dodecanoyl-ACP in the cytosol. 10-methyl-trans-dodec-2-enoyl-ACP:NADP+ oxidoreductase (A-specific) (EC 1.3.1.0), no gene assigned.
- Malonyl-acyl-carrierprotein- + 10-methyl-dodecanoyl-ACP -> CO2 + ACP + 12-methyl-3-oxo-tetra-decanoyl-ACP in the cytosol. 10-methyl-dodecanoyl-ACP:malonyl-[acyl-carrier-protein] C-acyltransferase (decarboxylating) (EC 2.3.1.0), no gene assigned.
- 2-Methylbutyryl-CoA + ACP -> CoA + H+ + 2-methylbutyryl-ACP in the cytosol. 2-methylbutanoyl-CoA:[acyl-carrier-protein] transferase (EC 2.3.1.0), no gene assigned.
- Malonyl-acyl-carrierprotein- + 2-methylbutyryl-ACP -> CO2 + ACP + 4-methyl-3-oxo-hexanoyl-ACP in the cytosol. 4-methyl-3-oxo-hexanoyl-ACP:malonyl-[acyl-carrier-protein] C-acyltransferase (decarboxylating) (EC 2.3.1.0), no gene assigned.
- 8 H2O + 16 NADP + 7 CO2 + 7 ACP + Octadecanoyl-ACP -> 16 NADPH + 15 H+ + Acetoacetyl-ACP + 7 Malonyl-acyl-carrierprotein- in the cytosol. Fatty acid biosynthesis (n-C18:0), no gene assigned.
- Malonyl-acyl-carrierprotein- + 13-methyl-tetra-decanoyl-ACP -> CO2 + ACP + 15-methyl-3-oxo-hexa-decanoyl-ACP in the cytosol. 13-methyl-tetra-decanoyl-ACP:malonyl-[acyl-carrier-protein] C-acyltransferase (decarboxylating) (EC 2.3.1.0), no gene assigned.
- Isovaleryl-CoA + ACP -> CoA + H+ + isovaleryl-ACP in the cytosol. 3-methylbutanoyl-CoA:[acyl-carrier-protein] transferase (EC 2.3.1.0), no gene assigned.
- Malonyl-acyl-carrierprotein- + isovaleryl-ACP -> CO2 + ACP + 5-methyl-3-oxo-hexanoyl-ACP in the cytosol. 3-methylbutanoyl-ACP:malonyl-[acyl-carrier-protein] C-acyltransferase (decarboxylating) (EC 2.3.1.0), no gene assigned.
- NADPH + H+ + 5-methyl-3-oxo-hexanoyl-ACP -> NADP + 5-methyl-3-hydroxy-hexanoyl-ACP in the cytosol. 5-methyl-3-oxo-hexanoyl-ACP:NADP+ oxidoreductase (EC 1.1.1.0), no gene assigned.
- 5-methyl-3-hydroxy-hexanoyl-ACP -> H2O + 5-methyl-trans-hex-2-enoyl-ACP in the cytosol. 5-methyl-3-hydroxy-hexanoyl-ACP hydro-lyase (EC 4.2.1.0), no gene assigned.
- NADH + H+ + 5-methyl-trans-hex-2-enoyl-ACP -> NAD + 5-methyl-hexanoyl-ACP in the cytosol. 5-methyl-trans-hex-2-enoyl-ACP:NAD+ oxidoreductase (A-specific) (EC 1.3.1.0), no gene assigned.
- Malonyl-acyl-carrierprotein- + 5-methyl-hexanoyl-ACP -> CO2 + ACP + 7-methyl-3-oxo-octanoyl-ACP in the cytosol. 5-methyl-hexanoyl-ACP:malonyl-[acyl-carrier-protein] C-acyltransferase (decarboxylating) (EC 2.3.1.0), no gene assigned.
- NADPH + H+ + 7-methyl-3-oxo-octanoyl-ACP -> NADP + 7-methyl-3-hydroxy-octanoyl-ACP in the cytosol. 7-methyl-3-oxo-octanoyl-ACP:NADP+ oxidoreductase (EC 1.1.1.0), no gene assigned.
- 7-methyl-3-hydroxy-octanoyl-ACP -> H2O + 7-methyl-trans-oct-2-enoyl-ACP in the cytosol. 7-methyl-3-hydroxy-octanoyl-ACP hydro-lyase (EC 4.2.1.0), no gene assigned.
- NADPH + H+ + 7-methyl-trans-oct-2-enoyl-ACP -> NADP + 7-methyl-octanoyl-ACP in the cytosol. 7-methyl-trans-oct-2-enoyl-ACP:NADP+ oxidoreductase (A-specific) (EC 1.3.1.0), no gene assigned.
- Malonyl-acyl-carrierprotein- + 7-methyl-octanoyl-ACP -> CO2 + ACP + 9-methyl-3-oxo-decanoyl-ACP in the cytosol. 7-methyl-octanoyl-ACP:malonyl-[acyl-carrier-protein] C-acyltransferase (decarboxylating) (EC 2.3.1.0), no gene assigned.
- NADPH + H+ + 9-methyl-3-oxo-decanoyl-ACP -> NADP + 9-methyl-3-hydroxy-decanoyl-ACP in the cytosol. 9-methyl-3-oxo-decanoyl-ACP:NADP+ oxidoreductase (EC 1.1.1.0), no gene assigned.
- 9-methyl-3-hydroxy-decanoyl-ACP -> H2O + 9-methyl-trans-dec-2-enoyl-ACP in the cytosol. 9-methyl-3-hydroxy-decanoyl-ACP hydro-lyase (EC 4.2.1.0), no gene assigned.
- NADPH + H+ + 9-methyl-trans-dec-2-enoyl-ACP -> NADP + 9-methyl-decanoyl-ACP in the cytosol. 9-methyl-trans-dec-2-enoyl-ACP:NADP+ oxidoreductase (A-specific) (EC 1.3.1.0), no gene assigned.
- Malonyl-acyl-carrierprotein- + 9-methyl-decanoyl-ACP -> CO2 + ACP + 11-methyl-3-oxo-dodecanoyl-ACP in the cytosol. 9-methyl-decanoyl-ACP:malonyl-[acyl-carrier-protein] C-acyltransferase (decarboxylating) (EC 2.3.1.0), no gene assigned.
- NADPH + H+ + 11-methyl-3-oxo-dodecanoyl-ACP -> NADP + 11-methyl-3-hydroxy-dodecanoyl-ACP in the cytosol. 11-methyl-3-oxo-dodecanoyl-ACP:NADP+ oxidoreductase (EC 1.1.1.0), no gene assigned.
- 11-methyl-3-hydroxy-dodecanoyl-ACP -> H2O + 11-methyl-trans-dodec-2-enoyl-ACP in the cytosol. 11-methyl-3-hydroxy-dodecanoyl-ACP hydro-lyase (EC 4.2.1.0), no gene assigned.
- NADPH + H+ + 11-methyl-trans-dodec-2-enoyl-ACP -> NADP + 11-methyl-dodecanoyl-ACP in the cytosol. 11-methyl-trans-dodec-2-enoyl-ACP:NADP+ oxidoreductase (A-specific) (EC 1.3.1.0), no gene assigned.
- Malonyl-acyl-carrierprotein- + 11-methyl-dodecanoyl-ACP -> CO2 + ACP + 13-methyl-3-oxo-tetra-decanoyl-ACP in the cytosol. 11-methyl-dodecanoyl-ACP:malonyl-[acyl-carrier-protein] C-acyltransferase (decarboxylating) (EC 2.3.1.0), no gene assigned.
- NADPH + H+ + 13-methyl-3-oxo-tetra-decanoyl-ACP -> NADP + 13-methyl-3-hydroxy-tetra-decanoyl-ACP in the cytosol. 13-methyl-3-oxo-tetra-decanoyl-ACP:NADP+ oxidoreductase (EC 1.1.1.0), no gene assigned.
- 13-methyl-3-hydroxy-tetra-decanoyl-ACP -> H2O + 13-methyl-trans-tetra-dec-2-enoyl-ACP in the cytosol. 13-methyl-3-hydroxy-tetra-decanoyl-ACP hydro-lyase (EC 4.2.1.0), no gene assigned.
- NADPH + H+ + 13-methyl-trans-tetra-dec-2-enoyl-ACP -> NADP + 13-methyl-tetra-decanoyl-ACP in the cytosol. 13-methyl-trans-tetra-dec-2-enoyl-ACP:NADP+ oxidoreductase (A-specific) (EC 1.3.1.0), no gene assigned.
- NADPH + H+ + 5-methyl-trans-hex-2-enoyl-ACP -> NADP + 5-methyl-hexanoyl-ACP in the cytosol. 5-methyl-trans-hex-2-enoyl-ACP:NADP+ oxidoreductase (A-specific) (EC 1.3.1.0), no gene assigned.
- NADPH + H+ + 15-methyl-3-oxo-hexa-decanoyl-ACP -> NADP + 15-methyl-3-hydroxy-hexa-decanoyl-ACP in the cytosol. 15-methyl-3-oxo-hexa-decanoyl-ACP:NADP+ oxidoreductase (EC 1.1.1.0), no gene assigned.
- 15-methyl-3-hydroxy-hexa-decanoyl-ACP -> H2O + 15-methyl-trans-hexa-dec-2-enoyl-ACP in the cytosol. 15-methyl-3-hydroxy-hexa-decanoyl-ACP hydro-lyase (EC 4.2.1.0), no gene assigned.
- NADPH + H+ + 15-methyl-trans-hexa-dec-2-enoyl-ACP -> NADP + 15-methyl-hexa-decanoyl-ACP in the cytosol. 15-methyl-trans-hexa-dec-2-enoyl-ACP:NADP+ oxidoreductase (A-specific) (EC 1.3.1.0), no gene assigned.
- CoA + 2 H+ + 15-methyl-hexa-decanoyl-ACP -> fa11coa + ACP in the cytosol. 15-methyl-hexa-decanoyl-ACP:[acyl-carrier-protein] transferase (EC 2.3.1.0), no gene assigned.
- Malonyl-acyl-carrierprotein- + 12-methyl-tetra-decanoyl-ACP -> CO2 + ACP + 14-methyl-3-oxo-hexa-decanoyl-ACP in the cytosol. 12-methyl-tetra-decanoyl-ACP:malonyl-[acyl-carrier-protein] C-acyltransferase (decarboxylating) (EC 2.3.1.0), no gene assigned.
- NADPH + H+ + 14-methyl-3-oxo-hexa-decanoyl-ACP -> NADP + 14-methyl-3-hydroxy-hexa-decanoyl-ACP in the cytosol. 14-methyl-3-oxo-hexa-decanoyl-ACP:NADP+ oxidoreductase (EC 1.1.1.0), no gene assigned.
- 14-methyl-3-hydroxy-hexa-decanoyl-ACP -> H2O + 14-methyl-trans-hexa-dec-2-enoyl-ACP in the cytosol. 14-methyl-3-hydroxy-hexa-decanoyl-ACP hydro-lyase (EC 4.2.1.0), no gene assigned.
- NADPH + H+ + 14-methyl-trans-hexa-dec-2-enoyl-ACP -> NADP + 14-methyl-hexa-decanoyl-ACP in the cytosol. 14-methyl-trans-hexa-dec-2-enoyl-ACP:NADP+ oxidoreductase (A-specific) (EC 1.3.1.0), no gene assigned.
- CoA + 2 H+ + 14-methyl-hexa-decanoyl-ACP -> fa12coa + ACP in the cytosol. 14-methyl-hexa-decanoyl-ACP:[acyl-carrier-protein] transferase (EC 2.3.1.0), no gene assigned.
- Malonyl-acyl-carrierprotein- + 8-methyl-decanoyl-ACP -> CO2 + ACP + 10-methyl-3-oxo-dodecanoyl-ACP in the cytosol. 8-methyl-decanoyl-ACP:malonyl-[acyl-carrier-protein] C-acyltransferase (decarboxylating) (EC 2.3.1.0), no gene assigned.
- NADPH + H+ + 10-methyl-3-oxo-dodecanoyl-ACP -> NADP + 10-methyl-3-hydroxy-dodecanoyl-ACP in the cytosol. 10-methyl-3-oxo-dodecanoyl-ACP:NADP+ oxidoreductase (EC 1.1.1.0), no gene assigned.
- Malonyl-acyl-carrierprotein- + 4-methyl-hexanoyl-ACP -> CO2 + ACP + 6-methyl-3-oxo-octanoyl-ACP in the cytosol. 4-methyl-hexanoyl-ACP:malonyl-[acyl-carrier-protein] C-acyltransferase (decarboxylating) (EC 2.3.1.0), no gene assigned.
- NADPH + H+ + 6-methyl-3-oxo-octanoyl-ACP -> NADP + 6-methyl-3-hydroxy-octanoyl-ACP in the cytosol. 6-methyl-3-oxo-octanoyl-ACP:NADP+ oxidoreductase (EC 1.1.1.0), no gene assigned.
- 6-methyl-3-hydroxy-octanoyl-ACP -> H2O + 6-methyl-trans-oct-2-enoyl-ACP in the cytosol. 6-methyl-3-hydroxy-octanoyl-ACP hydro-lyase (EC 4.2.1.0), no gene assigned.
- NADPH + H+ + 6-methyl-trans-oct-2-enoyl-ACP -> NADP + 6-methyl-octanoyl-ACP in the cytosol. 6-methyl-trans-oct-2-enoyl-ACP:NADP+ oxidoreductase (A-specific) (EC 1.3.1.0), no gene assigned.
- Malonyl-acyl-carrierprotein- + 6-methyl-octanoyl-ACP -> CO2 + ACP + 8-methyl-3-oxo-decanoyl-ACP in the cytosol. 6-methyl-octanoyl-ACP:malonyl-[acyl-carrier-protein] C-acyltransferase (decarboxylating) (EC 2.3.1.0), no gene assigned.
- NADPH + H+ + 8-methyl-3-oxo-decanoyl-ACP -> NADP + 8-methyl-3-hydroxy-decanoyl-ACP in the cytosol. 8-methyl-3-oxo-decanoyl-ACP:NADP+ oxidoreductase (EC 1.1.1.0), no gene assigned.
- 8-methyl-3-hydroxy-decanoyl-ACP -> H2O + 8-methyl-trans-dec-2-enoyl-ACP in the cytosol. 8-methyl-3-hydroxy-decanoyl-ACP hydro-lyase (EC 4.2.1.0), no gene assigned.
- NADPH + H+ + 8-methyl-trans-dec-2-enoyl-ACP -> NADP + 8-methyl-decanoyl-ACP in the cytosol. 8-methyl-trans-dec-2-enoyl-ACP:NADP+ oxidoreductase (A-specific) (EC 1.3.1.0), no gene assigned.
- NADPH + H+ + 4-methyl-3-oxo-hexanoyl-ACP -> NADP + 4-methyl-3-hydroxy-hexanoyl-ACP in the cytosol. 4-methyl-3-oxo-hexanoyl-ACP:NADP+ oxidoreductase (EC 1.1.1.0), no gene assigned.
- 4-methyl-3-hydroxy-hexanoyl-ACP -> H2O + 4-methyl-trans-hex-2-enoyl-ACP in the cytosol. 4-methyl-3-hydroxy-hexanoyl-ACP hydro-lyase (EC 4.2.1.0), no gene assigned.
- NADH + H+ + 4-methyl-trans-hex-2-enoyl-ACP -> NAD + 4-methyl-hexanoyl-ACP in the cytosol. 4-methyl-trans-hex-2-enoyl-ACP:NAD+ oxidoreductase (A-specific) (EC 1.3.1.0), no gene assigned.
- NADPH + H+ + 12-methyl-3-oxo-tetra-decanoyl-ACP -> NADP + 12-methyl-3-hydroxy-tetra-decanoyl-ACP in the cytosol. 12-methyl-3-oxo-tetra-decanoyl-ACP:NADP+ oxidoreductase (EC 1.1.1.0), no gene assigned.
- 12-methyl-3-hydroxy-tetra-decanoyl-ACP -> H2O + 12-methyl-trans-tetra-dec-2-enoyl-ACP in the cytosol. 12-methyl-3-hydroxy-tetra-decanoyl-ACP hydro-lyase (EC 4.2.1.0), no gene assigned.
- NADPH + H+ + 12-methyl-trans-tetra-dec-2-enoyl-ACP -> NADP + 12-methyl-tetra-decanoyl-ACP in the cytosol. 12-methyl-trans-tetra-dec-2-enoyl-ACP:NADP+ oxidoreductase (A-specific) (EC 1.3.1.0), no gene assigned.